Biosynthesis of secondary metabolites - Enterococcus cecorum (part 1 of 2)
KEGG pathway ecec01110
Organism: Enterococcus cecorum (Prokaryotes > Bacteria > Bacilli > Enterococcus)
Projected from a reference pathway through KEGG orthologs, so not all of it need apply to this organism.
Class: Pathway map

Valine/isoleucine biosynthesis, pyruvate => valine / 2-oxobutanoate => isoleucine (module M00019, complete in this genome):
1. Pyruvate <=> (S)-2-Acetolactate. (S)-2-Acetolactate + CO2 <=> 2 Pyruvate (R00226, EC 2.2.1.6). Catalysed by acetolactate synthase I/II/III large subunit: budB (NCTC12421_00477), ilvB (NCTC12421_01541); acetolactate synthase I/III small subunit: ilvH (NCTC12421_01540).
2. (S)-2-Acetolactate <=> 3-Hydroxy-3-methyl-2-oxobutanoic acid (R05071, EC 1.1.1.86). Catalysed by ketol-acid reductoisomerase: ilvC (NCTC12421_01539).
3. 3-Hydroxy-3-methyl-2-oxobutanoic acid <=> (R)-2,3-Dihydroxy-3-methylbutanoate. (R)-2,3-Dihydroxy-3-methylbutanoate + NADP+ <=> 3-Hydroxy-3-methyl-2-oxobutanoic acid + NADPH + H+ (R04440, EC 1.1.1.86). Catalysed by ketol-acid reductoisomerase: ilvC.
- Alternative to steps 2-3: (S)-2-Acetolactate => (R)-2,3-Dihydroxy-3-methylbutanoate. (R)-2,3-Dihydroxy-3-methylbutanoate + NADP+ <=> (S)-2-Acetolactate + NADPH + H+ (R04439, EC 1.1.1.86). Catalysed by ketol-acid reductoisomerase: ilvC.
4. (R)-2,3-Dihydroxy-3-methylbutanoate <=> 3-Methyl-2-oxobutanoic acid. (R)-2,3-Dihydroxy-3-methylbutanoate <=> 3-Methyl-2-oxobutanoic acid + H2O (R04441, EC 4.2.1.9). Catalysed by dihydroxy-acid dehydratase: ilvD (NCTC12421_01542).
5. 3-Methyl-2-oxobutanoic acid <=> L-Valine. L-Valine + 2-Oxoglutarate <=> 3-Methyl-2-oxobutanoic acid + L-Glutamate (R01214, EC 2.6.1.42). Catalysed by branched-chain amino acid aminotransferase: ilvE (NCTC12421_00597).
6. New starting compound: 2-Oxobutanoate <=> (S)-2-Aceto-2-hydroxybutanoate. Pyruvate + 2-Oxobutanoate <=> (S)-2-Aceto-2-hydroxybutanoate + CO2 (R08648, EC 2.2.1.6). Catalysed by acetolactate synthase I/II/III large subunit: budB, ilvB; acetolactate synthase I/III small subunit: ilvH.
7. (S)-2-Aceto-2-hydroxybutanoate <=> (R)-3-Hydroxy-3-methyl-2-oxopentanoate (R05069, EC 1.1.1.86). Catalysed by ketol-acid reductoisomerase: ilvC.
8. (R)-3-Hydroxy-3-methyl-2-oxopentanoate <=> (R)-2,3-Dihydroxy-3-methylpentanoate. (R)-2,3-Dihydroxy-3-methylpentanoate + NADP+ <=> (R)-3-Hydroxy-3-methyl-2-oxopentanoate + NADPH + H+ (R05068, EC 1.1.1.86). Catalysed by ketol-acid reductoisomerase: ilvC.
9. (R)-2,3-Dihydroxy-3-methylpentanoate <=> (S)-3-Methyl-2-oxopentanoic acid. (R)-2,3-Dihydroxy-3-methylpentanoate <=> (S)-3-Methyl-2-oxopentanoic acid + H2O (R05070, EC 4.2.1.9). Catalysed by dihydroxy-acid dehydratase: ilvD.
10. (S)-3-Methyl-2-oxopentanoic acid <=> L-Isoleucine. L-Isoleucine + 2-Oxoglutarate <=> (S)-3-Methyl-2-oxopentanoic acid + L-Glutamate (R02199, EC 2.6.1.42). Catalysed by branched-chain amino acid aminotransferase: ilvE.

Histidine biosynthesis, PRPP => histidine (module M00026, complete in this genome):
1. 5-Phospho-alpha-D-ribose 1-diphosphate <=> 1-(5-Phospho-D-ribosyl)-ATP. 1-(5-Phospho-D-ribosyl)-ATP + Diphosphate <=> ATP + 5-Phospho-alpha-D-ribose 1-diphosphate (R01071, EC 2.4.2.17). Catalysed by ATP phosphoribosyltransferase: hisG (NCTC12421_00910).
2. 1-(5-Phospho-D-ribosyl)-ATP <=> Phosphoribosyl-AMP. 1-(5-Phospho-D-ribosyl)-ATP + H2O <=> Phosphoribosyl-AMP + Diphosphate (R04035, EC 3.6.1.31). Catalysed by phosphoribosyl-AMP cyclohydrolase / phosphoribosyl-ATP pyrophosphohydrolase: hisE (NCTC12421_00917).
3. Phosphoribosyl-AMP <=> 5-(5-Phospho-D-ribosylaminoformimino)-1-(5-phosphoribosyl)-imidazole-4-carboxamide. Phosphoribosyl-AMP + H2O <=> 5-(5-Phospho-D-ribosylaminoformimino)-1-(5-phosphoribosyl)-imidazole-4-carboxamide (R04037, EC 3.5.4.19). Catalysed by phosphoribosyl-AMP cyclohydrolase / phosphoribosyl-ATP pyrophosphohydrolase: hisE.
4. 5-(5-Phospho-D-ribosylaminoformimino)-1-(5-phosphoribosyl)-imidazole-4-carboxamide <=> N-(5'-Phospho-D-1'-ribulosylformimino)-5-amino-1-(5''-phospho-D-ribosyl)-4-imidazolecarboxamide (R04640, EC 5.3.1.16). Catalysed by phosphoribosylformimino-5-aminoimidazole carboxamide ribotide isomerase: hisA (NCTC12421_00915).
5. N-(5'-Phospho-D-1'-ribulosylformimino)-5-amino-1-(5''-phospho-D-ribosyl)-4-imidazolecarboxamide <=> D-erythro-1-(Imidazol-4-yl)glycerol 3-phosphate. N-(5'-Phospho-D-1'-ribulosylformimino)-5-amino-1-(5''-phospho-D-ribosyl)-4-imidazolecarboxamide + L-Glutamine <=> D-erythro-1-(Imidazol-4-yl)glycerol 3-phosphate + 1-(5'-Phosphoribosyl)-5-amino-4-imidazolecarboxamide + L-Glutamate (R04558, EC 4.3.2.10). Catalysed by imidazole glycerol-phosphate synthase subunit HisF: hisF (NCTC12421_00916); imidazole glycerol-phosphate synthase subunit HisH: hisH1 (NCTC12421_00914).
6. D-erythro-1-(Imidazol-4-yl)glycerol 3-phosphate <=> 3-(Imidazol-4-yl)-2-oxopropyl phosphate. D-erythro-1-(Imidazol-4-yl)glycerol 3-phosphate <=> 3-(Imidazol-4-yl)-2-oxopropyl phosphate + H2O (R03457, EC 4.2.1.19). Catalysed by imidazoleglycerol-phosphate dehydratase: hisB (NCTC12421_00913).
7. 3-(Imidazol-4-yl)-2-oxopropyl phosphate <=> L-Histidinol phosphate. L-Histidinol phosphate + 2-Oxoglutarate <=> 3-(Imidazol-4-yl)-2-oxopropyl phosphate + L-Glutamate (R03243, EC 2.6.1.9). Catalysed by histidinol-phosphate aminotransferase: hisC (NCTC12421_00912).
8. L-Histidinol phosphate <=> L-Histidinol. L-Histidinol phosphate + H2O <=> L-Histidinol + Orthophosphate (R03013, EC 3.1.3.15). Catalysed by histidinol-phosphatase (PHP family): NCTC12421_01735, NCTC12421_02486.
9. L-Histidinol <=> L-Histidinal. L-Histidinol + NAD+ <=> L-Histidinal + NADH + H+ (R03012, EC 1.1.1.23). Catalysed by histidinol dehydrogenase: hisD (NCTC12421_00911).
10. L-Histidinal <=> L-Histidine. L-Histidinal + H2O + NAD+ <=> L-Histidine + NADH + H+ (R01163, EC 1.1.1.23). Catalysed by histidinol dehydrogenase: hisD.

Tryptophan biosynthesis, chorismate => tryptophan (module M00023, complete in this genome):
1. Chorismate <=> Anthranilate. Chorismate + Ammonia <=> Anthranilate + Pyruvate + H2O (R00985, EC 4.1.3.27). Catalysed by anthranilate synthase component I: trpE (NCTC12421_01970); anthranilate synthase component II: carA_2 (NCTC12421_01971). Alternatively: Chorismate + L-Glutamine <=> Anthranilate + Pyruvate + L-Glutamate (R00986, EC 4.1.3.27). Catalysed by anthranilate synthase component I: trpE; anthranilate synthase component II: carA_2.
2. Anthranilate <=> N-(5-Phospho-D-ribosyl)anthranilate. N-(5-Phospho-D-ribosyl)anthranilate + Diphosphate <=> Anthranilate + 5-Phospho-alpha-D-ribose 1-diphosphate (R01073, EC 2.4.2.18). Catalysed by anthranilate phosphoribosyltransferase: trpD2 (NCTC12421_01972).
3. N-(5-Phospho-D-ribosyl)anthranilate <=> 1-(2-Carboxyphenylamino)-1-deoxy-D-ribulose 5-phosphate (R03509, EC 5.3.1.24). Catalysed by phosphoribosylanthranilate isomerase: trpF (NCTC12421_01974).
4. 1-(2-Carboxyphenylamino)-1-deoxy-D-ribulose 5-phosphate <=> Indoleglycerol phosphate. 1-(2-Carboxyphenylamino)-1-deoxy-D-ribulose 5-phosphate <=> Indoleglycerol phosphate + CO2 + H2O (R03508, EC 4.1.1.48). Catalysed by indole-3-glycerol phosphate synthase: trpC (NCTC12421_01973).
5. Indoleglycerol phosphate <=> L-Tryptophan. L-Serine + Indoleglycerol phosphate <=> L-Tryptophan + D-Glyceraldehyde 3-phosphate + H2O (R02722, EC 4.2.1.20). Catalysed by tryptophan synthase alpha chain: trpA (NCTC12421_01976); tryptophan synthase beta chain: trpB (NCTC12421_01975).

Threonine biosynthesis, aspartate => homoserine => threonine (module M00018, complete in this genome):
1. L-Aspartate <=> 4-Phospho-L-aspartate. ATP + L-Aspartate <=> ADP + 4-Phospho-L-aspartate (R00480, EC 2.7.2.4). Catalysed by aspartate kinase: thrA (NCTC12421_00702).
2. 4-Phospho-L-aspartate <=> L-Aspartate 4-semialdehyde. L-Aspartate 4-semialdehyde + Orthophosphate + NADP+ <=> 4-Phospho-L-aspartate + NADPH + H+ (R02291, EC 1.2.1.11). Catalysed by aspartate-semialdehyde dehydrogenase: asd (NCTC12421_01715).
3. L-Aspartate 4-semialdehyde <=> L-Homoserine. L-Homoserine + NAD+ <=> L-Aspartate 4-semialdehyde + NADH + H+ (R01773, EC 1.1.1.3). Catalysed by homoserine dehydrogenase: hom (NCTC12421_00896). Alternatively: L-Homoserine + NADP+ <=> L-Aspartate 4-semialdehyde + NADPH + H+ (R01775, EC 1.1.1.3). Catalysed by homoserine dehydrogenase: hom.
4. L-Homoserine <=> O-Phospho-L-homoserine. ATP + L-Homoserine <=> ADP + O-Phospho-L-homoserine (R01771, EC 2.7.1.39). Catalysed by homoserine kinase: thrB (NCTC12421_00898).
5. O-Phospho-L-homoserine <=> L-Threonine. O-Phospho-L-homoserine + H2O <=> L-Threonine + Orthophosphate (R01466, EC 4.2.3.1). Catalysed by threonine synthase: thrC (NCTC12421_00897).

Leucine biosynthesis, 2-oxoisovalerate => 2-oxoisocaproate (module M00432, complete in this genome):
1. 3-Methyl-2-oxobutanoic acid + Acetyl-CoA <=> alpha-Isopropylmalate. alpha-Isopropylmalate + CoA <=> Acetyl-CoA + 3-Methyl-2-oxobutanoic acid + H2O (R01213, EC 2.3.3.13). Catalysed by 2-isopropylmalate synthase: leuA (NCTC12421_01782).
2. alpha-Isopropylmalate <=> (2R,3S)-3-Isopropylmalate. alpha-Isopropylmalate <=> 2-Isopropylmaleate + H2O (R03968, EC 4.2.1.33). Catalysed by 3-isopropylmalate/(R)-2-methylmalate dehydratase large subunit: leuC (NCTC12421_01779); 3-isopropylmalate/(R)-2-methylmalate dehydratase small subunit: leuD (NCTC12421_01778). Then: (2R,3S)-3-Isopropylmalate <=> 2-Isopropylmaleate + H2O (R04001, EC 4.2.1.33). Catalysed by 3-isopropylmalate/(R)-2-methylmalate dehydratase large subunit: leuC; 3-isopropylmalate/(R)-2-methylmalate dehydratase small subunit: leuD.
3. (2R,3S)-3-Isopropylmalate => 4-Methyl-2-oxopentanoate. (2R,3S)-3-Isopropylmalate + NAD+ <=> (2S)-2-Isopropyl-3-oxosuccinate + NADH + H+ (R04426, EC 1.1.1.85). Catalysed by 3-isopropylmalate dehydrogenase: leuB_1 (NCTC12421_01780). Then: 4-Methyl-2-oxopentanoate + CO2 <=> (2S)-2-Isopropyl-3-oxosuccinate (R01652). Non-enzymatic.

dTDP-L-Rha biosynthesis, Glc-1P => dTDP-L-Rha (module M00793, complete in this genome):
1. D-Glucose 1-phosphate <=> dTDP-glucose. dTTP + D-Glucose 1-phosphate <=> Diphosphate + dTDP-glucose (R02328, EC 2.7.7.24). Catalysed by glucose-1-phosphate thymidylyltransferase: rmlA1 (NCTC12421_01511).
2. dTDP-glucose <=> dTDP-4-oxo-6-deoxy-D-glucose. dTDP-glucose <=> dTDP-4-oxo-6-deoxy-D-glucose + H2O (R06513, EC 4.2.1.46). Catalysed by dTDP-glucose 4,6-dehydratase: rmlB (NCTC12421_01509).
3. dTDP-4-oxo-6-deoxy-D-glucose <=> dTDP-4-dehydro-beta-L-rhamnose (R06514, EC 5.1.3.13). Catalysed by dTDP-4-dehydrorhamnose 3,5-epimerase: rfbC_1 (NCTC12421_00057), rfbC_2 (NCTC12421_01510).
4. dTDP-4-dehydro-beta-L-rhamnose <=> dTDP-L-rhamnose. dTDP-L-rhamnose + NADP+ <=> dTDP-4-dehydro-beta-L-rhamnose + NADPH + H+ (R02777, EC 1.1.1.133). Catalysed by dTDP-4-dehydrorhamnose reductase: rfbD (NCTC12421_00004), strL (NCTC12421_01508).

C10-C20 isoprenoid biosynthesis, bacteria (module M00364, complete in this genome):
1. Dimethylallyl diphosphate + Isopentenyl diphosphate <=> Geranyl diphosphate. Dimethylallyl diphosphate + Isopentenyl diphosphate <=> Diphosphate + Geranyl diphosphate (R01658, EC 2.5.1.1). Catalysed by geranylgeranyl diphosphate synthase, type II: NCTC12421_01759.
2. Geranyl diphosphate + Isopentenyl diphosphate <=> trans,trans-Farnesyl diphosphate. Geranyl diphosphate + Isopentenyl diphosphate <=> Diphosphate + trans,trans-Farnesyl diphosphate (R02003, EC 2.5.1.10). Catalysed by geranylgeranyl diphosphate synthase, type II: NCTC12421_01759.
3. trans,trans-Farnesyl diphosphate + Isopentenyl diphosphate <=> Geranylgeranyl diphosphate. trans,trans-Farnesyl diphosphate + Isopentenyl diphosphate <=> Diphosphate + Geranylgeranyl diphosphate (R02061, EC 2.5.1.29). Catalysed by geranylgeranyl diphosphate synthase, type II: NCTC12421_01759.

Cysteine biosynthesis, serine => cysteine (module M00021, complete in this genome):
1. L-Serine <=> O-Acetyl-L-serine. L-Serine + Acetyl-CoA <=> O-Acetyl-L-serine + CoA (R00586, EC 2.3.1.30). Catalysed by serine O-acetyltransferase: cysE (NCTC12421_00062).
2. O-Acetyl-L-serine + Hydrogen sulfide <=> L-Cysteine. O-Acetyl-L-serine + Hydrogen sulfide <=> L-Cysteine + Acetate (R00897, EC 2.5.1.47). Catalysed by cysteine synthase: cysK (NCTC12421_01207).

Menaquinone biosynthesis, chorismate (+ polyprenyl-PP) => menaquinol (module M00116, partly present):
1. Chorismate <=> Isochorismate (R01717, EC 5.4.4.2). Catalysed by menaquinone-specific isochorismate synthase: dhbC (NCTC12421_02105).
2. Isochorismate <=> 2-Succinyl-5-enolpyruvyl-6-hydroxy-3-cyclohexene-1-carboxylate. Isochorismate + 2-Oxoglutarate <=> 2-Succinyl-5-enolpyruvyl-6-hydroxy-3-cyclohexene-1-carboxylate + CO2 (R08165, EC 2.2.1.9). Catalysed by 2-succinyl-5-enolpyruvyl-6-hydroxy-3-cyclohexene-1-carboxylate synthase: menD (NCTC12421_02104).
3. 2-Succinyl-5-enolpyruvyl-6-hydroxy-3-cyclohexene-1-carboxylate <=> (1R,6R)-6-Hydroxy-2-succinylcyclohexa-2,4-diene-1-carboxylate. 2-Succinyl-5-enolpyruvyl-6-hydroxy-3-cyclohexene-1-carboxylate <=> (1R,6R)-6-Hydroxy-2-succinylcyclohexa-2,4-diene-1-carboxylate + Pyruvate (R08166, EC 4.2.99.20). Catalysed by 2-succinyl-6-hydroxy-2,4-cyclohexadiene-1-carboxylate synthase: menH (NCTC12421_02103).
4. (1R,6R)-6-Hydroxy-2-succinylcyclohexa-2,4-diene-1-carboxylate <=> 2-Succinylbenzoate. 2-Succinylbenzoate + H2O <=> (1R,6R)-6-Hydroxy-2-succinylcyclohexa-2,4-diene-1-carboxylate (R04031, EC 4.2.1.113). Catalysed by o-succinylbenzoate synthase: menC (NCTC12421_02102).
5. 2-Succinylbenzoate <=> 2-Succinylbenzoyl-CoA. ATP + 2-Succinylbenzoate + CoA <=> AMP + Diphosphate + 2-Succinylbenzoyl-CoA (R04030, EC 6.2.1.26). Catalysed by o-succinylbenzoate---CoA ligase: menE (NCTC12421_02106).
6. 2-Succinylbenzoyl-CoA <=> 1,4-Dihydroxy-2-naphthoyl-CoA. 2-Succinylbenzoyl-CoA <=> 1,4-Dihydroxy-2-naphthoyl-CoA + H2O (R07263, EC 4.1.3.36). Catalysed by naphthoate synthase: menB (NCTC12421_02107).
7. 1,4-Dihydroxy-2-naphthoyl-CoA <=> 1,4-Dihydroxy-2-naphthoate. 1,4-Dihydroxy-2-naphthoyl-CoA + H2O <=> 1,4-Dihydroxy-2-naphthoate + CoA (R07262, EC 3.1.2.28). Catalysed by 1,4-dihydroxy-2-naphthoyl-CoA hydrolase: NCTC12421_02110.
8. 1,4-Dihydroxy-2-naphthoate + all-trans-Polyprenyl diphosphate <=> Demethylmenaquinol. all-trans-Polyprenyl diphosphate + 1,4-Dihydroxy-2-naphthoate <=> Demethylmenaquinol + Diphosphate + CO2 (R10757, EC 2.5.1.74). Catalysed by 1,4-dihydroxy-2-naphthoate polyprenyltransferase: NCTC12421_00459, NCTC12421_02227.
9. Demethylmenaquinol <=> Menaquinol. Reaction R09736. No gene is listed for this step.

Lysine biosynthesis, DAP aminotransferase pathway, aspartate => lysine (module M00527, partly present):
1. L-Aspartate <=> 4-Phospho-L-aspartate. Reaction R00480 (thrA), as in step 1 of module M00018.
2. 4-Phospho-L-aspartate <=> L-Aspartate 4-semialdehyde. Reaction R02291 (asd), as in step 2 of module M00018.
3. L-Aspartate 4-semialdehyde <=> (2S,4S)-4-Hydroxy-2,3,4,5-tetrahydrodipicolinate. L-Aspartate 4-semialdehyde + Pyruvate <=> (2S,4S)-4-Hydroxy-2,3,4,5-tetrahydrodipicolinate + H2O (R10147, EC 4.3.3.7). Catalysed by 4-hydroxy-tetrahydrodipicolinate synthase: dapA_1 (NCTC12421_01708).
4. (2S,4S)-4-Hydroxy-2,3,4,5-tetrahydrodipicolinate <=> 2,3,4,5-Tetrahydrodipicolinate. 2,3,4,5-Tetrahydrodipicolinate + NAD+ + H2O <=> (2S,4S)-4-Hydroxy-2,3,4,5-tetrahydrodipicolinate + NADH + H+ (R04198, EC 1.17.1.8). Catalysed by 4-hydroxy-tetrahydrodipicolinate reductase: dapB (NCTC12421_01707). Alternatively: 2,3,4,5-Tetrahydrodipicolinate + NADP+ + H2O <=> (2S,4S)-4-Hydroxy-2,3,4,5-tetrahydrodipicolinate + NADPH + H+ (R04199, EC 1.17.1.8). Catalysed by 4-hydroxy-tetrahydrodipicolinate reductase: dapB.
5. 2,3,4,5-Tetrahydrodipicolinate <=> LL-2,6-Diaminoheptanedioate. Reaction R07613. No gene is listed for this step.
6. LL-2,6-Diaminoheptanedioate <=> meso-2,6-Diaminoheptanedioate (R02735, EC 5.1.1.7). Catalysed by diaminopimelate epimerase: dapF (NCTC12421_01711).
7. meso-2,6-Diaminoheptanedioate <=> L-Lysine. meso-2,6-Diaminoheptanedioate <=> L-Lysine + CO2 (R00451, EC 4.1.1.20). Catalysed by diaminopimelate decarboxylase: lysA_2 (NCTC12421_01710).

Shikimate pathway, phosphoenolpyruvate + erythrose-4P => chorismate (module M00022, partly present):
1. Phosphoenolpyruvate + D-Erythrose 4-phosphate <=> 2-Dehydro-3-deoxy-D-arabino-heptonate 7-phosphate. Phosphoenolpyruvate + D-Erythrose 4-phosphate + H2O <=> 2-Dehydro-3-deoxy-D-arabino-heptonate 7-phosphate + Orthophosphate (R01826, EC 2.5.1.54). Catalysed by 3-deoxy-7-phosphoheptulonate synthase: aroF_1 (NCTC12421_00486); 3-deoxy-7-phosphoheptulonate synthase: aroF_2 (NCTC12421_01271).
2. 2-Dehydro-3-deoxy-D-arabino-heptonate 7-phosphate <=> 3-Dehydroquinate. 2-Dehydro-3-deoxy-D-arabino-heptonate 7-phosphate <=> 3-Dehydroquinate + Orthophosphate (R03083, EC 4.2.3.4). Catalysed by 3-dehydroquinate synthase: aroB (NCTC12421_01270).
3. 3-Dehydroquinate <=> 3-Dehydroshikimate. 3-Dehydroquinate <=> 3-Dehydroshikimate + H2O (R03084, EC 4.2.1.10). Catalysed by 3-dehydroquinate dehydratase I: aroD (NCTC12421_01619).
4. 3-Dehydroshikimate <=> Shikimate. Reaction R02413. No gene is listed for this step.
5. Shikimate <=> Shikimate 3-phosphate. Reaction R02412. No gene is listed for this step.
6. Shikimate 3-phosphate <=> 5-O-(1-Carboxyvinyl)-3-phosphoshikimate. Phosphoenolpyruvate + Shikimate 3-phosphate <=> Orthophosphate + 5-O-(1-Carboxyvinyl)-3-phosphoshikimate (R03460, EC 2.5.1.19). Catalysed by 3-phosphoshikimate 1-carboxyvinyltransferase: aroA (NCTC12421_01267).
7. 5-O-(1-Carboxyvinyl)-3-phosphoshikimate <=> Chorismate. 5-O-(1-Carboxyvinyl)-3-phosphoshikimate <=> Chorismate + Orthophosphate (R01714, EC 4.2.3.5). Catalysed by chorismate synthase: aroC (NCTC12421_01269).

C5 isoprenoid biosynthesis, mevalonate pathway (module M00095, partly present):
1. Acetyl-CoA <=> Acetoacetyl-CoA. Reaction R00238. No gene is listed for this step.
2. Acetoacetyl-CoA + Acetyl-CoA <=> (S)-3-Hydroxy-3-methylglutaryl-CoA. (S)-3-Hydroxy-3-methylglutaryl-CoA + CoA <=> Acetyl-CoA + H2O + Acetoacetyl-CoA (R01978, EC 2.3.3.10). Catalysed by hydroxymethylglutaryl-CoA synthase: pksG (NCTC12421_01573).
3. (S)-3-Hydroxy-3-methylglutaryl-CoA <=> (R)-Mevalonate. Reaction R02082. No gene is listed for this step.
4. (R)-Mevalonate <=> (R)-5-Phosphomevalonate. ATP + (R)-Mevalonate <=> ADP + (R)-5-Phosphomevalonate (R02245, EC 2.7.1.36). Catalysed by mevalonate kinase: NCTC12421_00299.
5. (R)-5-Phosphomevalonate <=> (R)-5-Diphosphomevalonate. ATP + (R)-5-Phosphomevalonate <=> ADP + (R)-5-Diphosphomevalonate (R03245, EC 2.7.4.2). Catalysed by phosphomevalonate kinase: NCTC12421_00297.
6. (R)-5-Diphosphomevalonate <=> Isopentenyl diphosphate. ATP + (R)-5-Diphosphomevalonate <=> ADP + Orthophosphate + Isopentenyl diphosphate + CO2 (R01121, EC 4.1.1.33). Catalysed by diphosphomevalonate decarboxylase: NCTC12421_00298.
7. Isopentenyl diphosphate <=> Dimethylallyl diphosphate (R01123, EC 5.3.3.2). Catalysed by isopentenyl-diphosphate Delta-isomerase: fni (NCTC12421_00296).

Ornithine-ammonia cycle (module M00978, partly present):
1. Ammonia <=> L-Glutamine. ATP + L-Glutamate + Ammonia <=> ADP + Orthophosphate + L-Glutamine (R00253, EC 6.3.1.2). Catalysed by glutamine synthetase: glnA_1 (NCTC12421_00722).
2. L-Glutamine <=> Carbamoyl phosphate. 2 ATP + L-Glutamine + HCO3- + H2O <=> 2 ADP + Orthophosphate + L-Glutamate + Carbamoyl phosphate (R00575, EC 6.3.5.5). Catalysed by carbamoyl-phosphate synthase large subunit: carB (NCTC12421_01282); carbamoyl-phosphate synthase small subunit: carA_1 (NCTC12421_01283).
3. Carbamoyl phosphate <=> L-Citrulline. Carbamoyl phosphate + L-Ornithine <=> Orthophosphate + L-Citrulline (R01398, EC 2.1.3.3). Catalysed by ornithine carbamoyltransferase: arcB (NCTC12421_00654).
4. L-Citrulline <=> N-(L-Arginino)succinate. ATP + L-Citrulline + L-Aspartate <=> AMP + Diphosphate + N-(L-Arginino)succinate (R01954, EC 6.3.4.5). Catalysed by argininosuccinate synthase: argG (NCTC12421_02406).
5. N-(L-Arginino)succinate <=> L-Arginine. N-(L-Arginino)succinate <=> Fumarate + L-Arginine (R01086, EC 4.3.2.1). Catalysed by argininosuccinate lyase: argH (NCTC12421_02407).
6. L-Arginine <=> CO2 + Ammonia. Reaction R13308. No gene is listed for this step.

Trehalose biosynthesis, D-glucose-1P => trehalose (module M00565, partly present):
1. D-Glucose 1-phosphate <=> ADP-glucose. ATP + D-Glucose 1-phosphate <=> Diphosphate + ADP-glucose (R00948, EC 2.7.7.27). Catalysed by glucose-1-phosphate adenylyltransferase: glgC_1 (NCTC12421_01355), glgC_2 (NCTC12421_01356).
2. ADP-glucose <=> Amylose. ADP-glucose + Amylose <=> ADP + Amylose (R02421, EC 2.4.1.21). Catalysed by starch synthase: glgA (NCTC12421_01354).
3. Amylose <=> Starch (R02110, EC 2.4.1.18). Catalysed by 1,4-alpha-glucan branching enzyme: glgB (NCTC12421_01357).
4. Starch <=> Maltodextrin. Reaction R11261. No gene is listed for this step.
5. Maltodextrin <=> 1-alpha-D-[(1->4)-alpha-D-Glucosyl](n-1)-alpha-D-glucopyranoside. Reaction R01824. No gene is listed for this step.
6. 1-alpha-D-[(1->4)-alpha-D-Glucosyl](n-1)-alpha-D-glucopyranoside <=> alpha,alpha-Trehalose. Reaction R11256. No gene is listed for this step.

Further reactions:
- (S)-3-Hydroxy-3-methylglutaryl-CoA <=> (R)-Mevalonate. (R)-Mevalonate + CoA + 2 NAD+ <=> (S)-3-Hydroxy-3-methylglutaryl-CoA + 2 NADH + 2 H+ (R02081, EC 1.1.1.88). Catalysed by hydroxymethylglutaryl-CoA reductase: atoB (NCTC12421_01572).
- Coproporphyrinogen III <=> Protoporphyrinogen IX. Coproporphyrinogen III + 2 S-Adenosyl-L-methionine <=> Protoporphyrinogen IX + 2 CO2 + 2 L-Methionine + 2 5'-Deoxyadenosine (R06895, EC 1.3.98.3). Catalysed by oxygen-independent coproporphyrinogen III oxidase: hemZ (NCTC12421_01387).
- Protoporphyrin <=> Heme. Protoporphyrin + Fe2+ <=> Heme + 2 H+ (R00310, EC 4.98.1.1). Catalysed by protoporphyrin/coproporphyrin ferrochelatase: hemH (NCTC12421_00137).
- 2-Phosphoglycolate <=> Glycolate. 2-Phosphoglycolate + H2O <=> Glycolate + Orthophosphate (R01334, EC 3.1.3.18). Catalysed by phosphoglycolate phosphatase: NCTC12421_00695.
- Glycine <=> L-Serine. 5,10-Methylenetetrahydrofolate + Glycine + H2O <=> Tetrahydrofolate + L-Serine (R00945, EC 2.1.2.1). Catalysed by glycine hydroxymethyltransferase: glyA (NCTC12421_02080).
- Glycine <=> Ammonia. Glycine + Tetrahydrofolate + NAD+ <=> 5,10-Methylenetetrahydrofolate + Ammonia + CO2 + NADH + H+ (R01221, EC 1.4.1.27). Catalysed by dihydrolipoyl dehydrogenase: NCTC12421_00963, pdhD (NCTC12421_01146); glycine cleavage system H protein: gcvH (NCTC12421_00311).
- 5-Amino-6-(5'-phospho-D-ribitylamino)uracil <=> 5-Amino-6-(1-D-ribitylamino)uracil. 5-Amino-6-(5'-phospho-D-ribitylamino)uracil + H2O <=> 5-Amino-6-(1-D-ribitylamino)uracil + Orthophosphate (R07280, EC 3.1.3.104). Catalysed by FMN hydrolase / 5-amino-6-(5-phospho-D-ribitylamino)uracil phosphatase: ybjI_2 (NCTC12421_01058); 5-amino-6-(5-phospho-D-ribitylamino)uracil phosphatase: yidA_2 (NCTC12421_01609).
- Riboflavin <=> FMN. ATP + Riboflavin <=> ADP + FMN (R00549, EC 2.7.1.26). Catalysed by riboflavin kinase / FMN adenylyltransferase: ribF (NCTC12421_01389).
- FMN <=> FAD. ATP + FMN <=> Diphosphate + FAD (R00161, EC 2.7.7.2). Catalysed by riboflavin kinase / FMN adenylyltransferase: ribF.
- D-Fructose 6-phosphate <=> D-Mannose 6-phosphate. D-Mannose 6-phosphate <=> D-Fructose 6-phosphate (R00772, EC 5.3.1.8). Catalysed by mannose-6-phosphate isomerase: gmuF (NCTC12421_02118).
- D-Glyceraldehyde 3-phosphate + Pyruvate <=> 1-Deoxy-D-xylulose 5-phosphate. Pyruvate + D-Glyceraldehyde 3-phosphate <=> 1-Deoxy-D-xylulose 5-phosphate + CO2 (R05636, EC 2.2.1.7). Catalysed by 1-deoxy-D-xylulose-5-phosphate synthase: dxs (NCTC12421_02251).
- 4-(Cytidine 5'-diphospho)-2-C-methyl-D-erythritol <=> 2-Phospho-4-(cytidine 5'-diphospho)-2-C-methyl-D-erythritol. 4-(Cytidine 5'-diphospho)-2-C-methyl-D-erythritol + ATP <=> 2-Phospho-4-(cytidine 5'-diphospho)-2-C-methyl-D-erythritol + ADP (R05634, EC 2.7.1.148). Catalysed by 4-diphosphocytidyl-2-C-methyl-D-erythritol kinase: ispE (NCTC12421_02305).
- Anthraniloyl-CoA <=> 2-Methylquinolin-4-ol. Anthraniloyl-CoA + 2 Malonyl-CoA <=> 2-Methylquinolin-4-ol + 3 CO2 + 3 CoA (R12049, EC 2.3.1.-). Catalysed by acyl carrier protein: acpP_1 (NCTC12421_01427), acpP_2 (NCTC12421_02156).
- Indoleglycerol phosphate <=> Indole. Indoleglycerol phosphate <=> Indole + D-Glyceraldehyde 3-phosphate (R02340, EC 4.2.1.20). Catalysed by tryptophan synthase alpha chain: trpA; tryptophan synthase beta chain: trpB.
- Acetyl-CoA + Oxaloacetate <=> Citrate. Citrate + CoA <=> Acetyl-CoA + H2O + Oxaloacetate (R00351, EC 2.3.3.1, 2.3.3.5). Catalysed by citrate synthase: prpC (NCTC12421_02176).
- Citrate <=> cis-Aconitate. Citrate <=> cis-Aconitate + H2O (R01325, EC 4.2.1.3). Catalysed by aconitate hydratase: acnA (NCTC12421_02177).
- cis-Aconitate <=> Isocitrate. Isocitrate <=> cis-Aconitate + H2O (R01900, EC 4.2.1.3). Catalysed by aconitate hydratase: acnA.
- Prephenate <=> Phenylpyruvate. Prephenate <=> Phenylpyruvate + H2O + CO2 (R01373, EC 4.2.1.51). Catalysed by prephenate dehydratase: pheA (NCTC12421_01266).
- Phenylpyruvate <=> L-Phenylalanine. L-Phenylalanine + 2-Oxoglutarate <=> Phenylpyruvate + L-Glutamate (R00694, EC 2.6.1.9). Catalysed by histidinol-phosphate aminotransferase: hisC.
- L-Arogenate <=> L-Phenylalanine. L-Arogenate <=> L-Phenylalanine + H2O + CO2 (R00691, EC 4.2.1.51). Catalysed by prephenate dehydratase: pheA.
- L-Glutamate + L-Cysteine => gamma-L-Glutamyl-L-cysteine. ATP + L-Glutamate + L-Cysteine <=> ADP + Orthophosphate + gamma-L-Glutamyl-L-cysteine (R00894, EC 6.3.2.2). Catalysed by glutamate---cysteine ligase: gshAB (NCTC12421_00212).
- trans,trans-Farnesyl diphosphate <=> di-trans,poly-cis-Undecaprenyl diphosphate. trans,trans-Farnesyl diphosphate + 8 Isopentenyl diphosphate <=> di-trans,poly-cis-Undecaprenyl diphosphate + 8 Diphosphate (R06447, EC 2.5.1.31). Catalysed by undecaprenyl diphosphate synthase: uppS (NCTC12421_01456).
- Acyl-carrier protein + Malonyl-CoA <=> Malonyl-[acyl-carrier protein]. Malonyl-CoA + Acyl-carrier protein <=> CoA + Malonyl-[acyl-carrier protein] (R01626, EC 2.3.1.39). Catalysed by [acyl-carrier-protein] S-malonyltransferase: fabD (NCTC12421_01426).
- Acetyl-CoA <=> Malonyl-CoA. ATP + Acetyl-CoA + HCO3- <=> ADP + Orthophosphate + Malonyl-CoA (R00742, EC 6.4.1.2). Catalysed by acetyl-CoA carboxylase, biotin carboxylase subunit: accC (NCTC12421_01421); acetyl-CoA carboxylase carboxyl transferase subunit alpha: accA (NCTC12421_01419); acetyl-CoA carboxylase carboxyl transferase subunit beta: accD (NCTC12421_01420); acetyl-CoA carboxylase biotin carboxyl carrier protein: accB (NCTC12421_01423).
